GCA_010669225.1 (dienerlab/2026_strain_course): UDP-alpha-D-glucose biosynthesis I
Organism: an organism or community that the file does not name
7 reactions and 3 genes.

- UTP + Glucose-1-phosphate <-> PPi + UDP-glucose in the cytosol. UTP:alpha-D-glucose-1-phosphate uridylyltransferase (EC 2.7.7.64, 2.7.7.9), encoded by CP048627_1_2193.
- Glucose-1-phosphate <-> D-glucose-6-phosphate in the cytosol. alpha-D-Glucose 1-phosphate 1,6-phosphomutase (EC 5.4.2.2), encoded by CP048627_1_2119.
- Ribose 1-phosphate <-> ribose-5-phosphate in the cytosol. D-Ribose 1,5-phosphomutase (EC 5.4.2.7), encoded by CP048627_1_2119 or CP048627_1_517.
- alpha-D-Hexose 1-phosphate <-> alpha-D-Hexose 6-phosphate in the cytosol. alpha-D-Hexose 1-phosphate 1,6-phosphomutase (EC 5.4.2.2), encoded by CP048627_1_2119.
- UTP + beta-L-Arabinose 1-phosphate <-> PPi + UDP-L-arabinose in the cytosol. UTP:beta-L-arabinose-1-phosphate uridylyltransferase (EC 2.7.7.64, 2.7.7.9), encoded by CP048627_1_2193.
- Glucose-1-phosphate <-> beta-D-Glucose 6-phosphate in the cytosol. alpha-D-glucose 1,6-phosphomutase (EC 5.4.2.2), encoded by CP048627_1_2119.
- Ribose 1-phosphate <-> alpha-D-Ribose 5-phosphate in the cytosol. D-Ribose 1,5-phosphomutase (EC 5.4.2.7), encoded by CP048627_1_2119 or CP048627_1_517.